Ascorbate and aldarate metabolism - Escherichia coli ATCC 8739
KEGG pathway ecl00053
Organism: Escherichia coli ATCC 8739 (Prokaryotes > Bacteria > Enterobacteria > Escherichia)
The steps and any description are KEGG's general ones. This genome's genes are matched to them by orthology.
Class: Metabolism > Carbohydrate metabolism

## Ascorbate degradation, ascorbate => D-xylulose-5P (module M00550, complete in this genome)
1. Ascorbate => L-Ascorbate 6-phosphate. Protein N(pi)-phospho-L-histidine + Ascorbate <=> Protein histidine + L-Ascorbate 6-phosphate (R07671, EC 2.7.1.194). Catalysed by ascorbate PTS system EIIA or EIIAB component: EcolC_3818; ascorbate PTS system EIIB component: EcolC_3819; ascorbate PTS system EIIC component: EcolC_3820.
2. L-Ascorbate 6-phosphate => 3-Dehydro-L-gulonate 6-phosphate. L-Ascorbate 6-phosphate + H2O <=> 3-Dehydro-L-gulonate 6-phosphate (R07677, EC 3.1.1.-). Catalysed by L-ascorbate 6-phosphate lactonase: EcolC_3821.
3. 3-Dehydro-L-gulonate 6-phosphate => L-Xylulose 5-phosphate. 3-Dehydro-L-gulonate 6-phosphate + H+ <=> L-Xylulose 5-phosphate + CO2 (R07125, EC 4.1.1.85). Catalysed by 3-dehydro-L-gulonate-6-phosphate decarboxylase: EcolC_0133, EcolC_3817.
4. L-Xylulose 5-phosphate => L-Ribulose 5-phosphate. L-Ribulose 5-phosphate <=> L-Xylulose 5-phosphate (R03244, EC 5.1.3.22). Catalysed by L-ribulose-5-phosphate 3-epimerase: EcolC_0132, EcolC_3816.
5. L-Ribulose 5-phosphate <=> D-Xylulose 5-phosphate (R05850, EC 5.1.3.4). Catalysed by L-ribulose-5-phosphate 4-epimerase: EcolC_0131, EcolC_3596, EcolC_3815.

## Further reactions
  UDP-glucose => UDP-glucuronate. UDP-glucose + H2O + 2 NAD+ <=> UDP-glucuronate + 2 NADH + 2 H+ (R00286, EC 1.1.1.22). Catalysed by UDPglucose 6-dehydrogenase: EcolC_1614.
  beta-D-Glucuronoside => D-Glucuronate. H2O + beta-D-Glucuronoside <=> D-Glucuronate + Alcohol (R01478, EC 3.2.1.31). Catalysed by beta-glucuronidase: EcolC_2013.
  D-Glucarate <=> 5-Dehydro-4-deoxy-D-glucarate. D-Glucarate <=> 5-Dehydro-4-deoxy-D-glucarate + H2O (R02752, EC 4.2.1.40). Catalysed by glucarate dehydratase: EcolC_0925.
  5-Dehydro-4-deoxy-D-glucarate <=> 2-Hydroxy-3-oxopropanoate + Pyruvate. 5-Dehydro-4-deoxy-D-glucarate <=> Pyruvate + 2-Hydroxy-3-oxopropanoate (R02754, EC 4.1.2.20). Catalysed by 2-dehydro-3-deoxyglucarate aldolase: EcolC_0574.
  2-Hydroxy-3-oxopropanoate + Pyruvate <=> 2-Dehydro-3-deoxy-D-glucarate (R03277, EC 4.1.2.20). Catalysed by 2-dehydro-3-deoxyglucarate aldolase: EcolC_0574.
  D-Glucarate <=> 2-Dehydro-3-deoxy-D-glucarate. D-Glucarate <=> 2-Dehydro-3-deoxy-D-glucarate + H2O (R08056, EC 4.2.1.40). Catalysed by glucarate dehydratase: EcolC_0925.
  L-Galactonate => D-Tagaturonate. L-Galactonate + NAD+ <=> D-Tagaturonate + NADH + H+ (R12146, EC 1.1.1.414). Catalysed by L-galactonate 5-dehydrogenase: EcolC_3697.
  3-Dehydro-L-gulonate <=> (4R,5S)-4,5,6-Trihydroxy-2,3-dioxohexanoate. 3-Dehydro-L-gulonate + NAD+ <=> (4R,5S)-4,5,6-Trihydroxy-2,3-dioxohexanoate + NADH + H+ (R02637, EC 1.1.1.130). Catalysed by 3-dehydro-L-gulonate 2-dehydrogenase: EcolC_0139.
  3-Dehydro-L-gulonate <=> (4R,5S)-4,5,6-Trihydroxy-2,3-dioxohexanoate. 3-Dehydro-L-gulonate + NADP+ <=> (4R,5S)-4,5,6-Trihydroxy-2,3-dioxohexanoate + NADPH + H+ (R02639, EC 1.1.1.130). Catalysed by 3-dehydro-L-gulonate 2-dehydrogenase: EcolC_0139.
  D-Galactarate <=> 5-Dehydro-4-deoxy-D-glucarate. D-Galactarate <=> 5-Dehydro-4-deoxy-D-glucarate + H2O (R05608, EC 4.2.1.42). Catalysed by galactarate dehydratase: EcolC_0572.
  3-Dehydro-L-gulonate => 3-Dehydro-L-gulonate 6-phosphate. 3-Dehydro-L-gulonate + ATP <=> 3-Dehydro-L-gulonate 6-phosphate + ADP (R07127, EC 2.7.1.53). Catalysed by L-xylulokinase: EcolC_0134.

## Modules complete in this genome
  Ascorbate degradation, ascorbate => D-xylulose-5P (M00550)
